One subsystem of Dino_base (Unsaif/metabolic_modelling_advancements), a genome-scale metabolic model of an organism or community that the file does not name: 7 reactions and 6 genes.
The model file names no subsystems; reactions are grouped by the subsystem or pathway that their identifiers have in BiGG, VMH, KEGG or MetaCyc, so a group may be only a fragment of its pathway.

- H2O + 3'-AMP -> Adenosine + Phosphate in the cytosol. 3  nucleotidase  3  AMP (EC 3.1.3.6), encoded by WP_012178856.1.
- H2O + 3'-UMP -> Phosphate + Uridine in the cytosol. 3  nucleotidase  3  UMP (EC 3.1.3.6), encoded by WP_012178856.1.
- H2O + 3'-cmp -> Cytidine + Phosphate in the cytosol. 3  nucleotidase  3  cMP (EC 3.1.3.6), encoded by WP_012178856.1.
- H2O + 3'-GMP -> Guanosine + Phosphate in the cytosol. 3  nucleotidase  guanosine 3  phosphate (EC 3.1.3.6), encoded by WP_012178856.1.
- ATP + N2-Formyl-N1-(5-phospho-D-ribosyl)glycinamide + L-Glutamine + H2O -> ADP + 2-(Formamido)-N1-(5-phospho-D-ribosyl)acetamidine + L-Glutamate + 2 H+ + Phosphate in the cytosol. Phosphoribosylformylglycinamidine synthase (EC 6.3.5.3), encoded by WP_012177750.1 and WP_012177752.1 and WP_044028570.1.
- ATP + 2-(Formamido)-N1-(5-phospho-D-ribosyl)acetamidine -> ADP + 5-amino-1-(5-phospho-D-ribosyl)imidazole + H+ + Phosphate in the cytosol. Phosphoribosylaminoimidazole synthetase (EC 6.3.3.1), encoded by WP_012178561.1.
- 2 H2O + O2 + Urate -> Allantoin + CO2 + Hydrogen peroxide in the cytosol. Uricase (EC 1.7.3.3), encoded by WP_012179345.1.

Genes: WP_012178856.1, WP_012178561.1, WP_012177750.1, WP_012177752.1, WP_044028570.1, WP_012179345.1

Subsystem: Nucleotides and nucleic acids